Pathway: Fatty acid metabolism - Rosistilla ulvae
KEGG pathway ruv01212
Organism: Rosistilla ulvae (Prokaryotes > Bacteria > Planctomycetota > Rosistilla)
Genes are placed on KEGG's reference pathway by orthology. The organism may not use every step.
Class: Pathway map

Fatty acid biosynthesis, elongation (module M00083, complete in this genome)
Step 1: Acetyl-[acyl-carrier protein] + Malonyl-[acyl-carrier protein] => Acetoacetyl-[acp]. Acetyl-[acyl-carrier protein] + Malonyl-[acyl-carrier protein] <=> Acetoacetyl-[acp] + CO2 + Acyl-carrier protein (R04355, EC 2.3.1.179). Catalysed by 3-oxoacyl-[acyl-carrier-protein] synthase II: fabF_1 (EC9_03920), fabF_2 (EC9_05090), fabF_3 (EC9_18160), fabF_4 (EC9_19230), fabF_5 (EC9_38050), fabF_6 (EC9_38060), fabF_7 (EC9_54850).
Step 2: Acetoacetyl-[acp] => (3R)-3-Hydroxybutanoyl-[acyl-carrier protein]. (3R)-3-Hydroxybutanoyl-[acyl-carrier protein] + NADP+ <=> Acetoacetyl-[acp] + NADPH + H+ (R04533, EC 1.1.1.100). Catalysed by 3-oxoacyl-[acyl-carrier protein] reductase: fabG_1 (EC9_03900), fabG_2 (EC9_12770), fabG_4 (EC9_32710), fabG1 (EC9_40280), fabG_6 (EC9_50320).
Step 3: (3R)-3-Hydroxybutanoyl-[acyl-carrier protein] => But-2-enoyl-[acyl-carrier protein]. (3R)-3-Hydroxybutanoyl-[acyl-carrier protein] <=> But-2-enoyl-[acyl-carrier protein] + H2O (R04428, EC 4.2.1.59). Catalysed by 3-hydroxyacyl-[acyl-carrier-protein] dehydratase: fabZ_1 (EC9_40480), fabZ_2 (EC9_48600), fabZ_3 (EC9_54860), fabZ_4 (EC9_54880).
Step 4: But-2-enoyl-[acyl-carrier protein] => Butyryl-[acp]. Butyryl-[acp] + NAD+ <=> But-2-enoyl-[acyl-carrier protein] + NADH + H+ (R04429, EC 1.3.1.9). Catalysed by enoyl-[acyl-carrier protein] reductase I: fabI_1 (EC9_30620), fabI_2 (EC9_40470). Alternatively: Butyryl-[acp] + NADP+ <=> But-2-enoyl-[acyl-carrier protein] + NADPH + H+ (R04430, EC 1.3.1.10). Catalysed by enoyl-[acyl-carrier protein] reductase I: fabI_1, fabI_2.
Step 5: Butyryl-[acp] + Malonyl-[acyl-carrier protein] => 3-Oxohexanoyl-[acp]. Butyryl-[acp] + Malonyl-[acyl-carrier protein] <=> 3-Oxohexanoyl-[acp] + CO2 + Acyl-carrier protein (R04952, EC 2.3.1.179). Catalysed by 3-oxoacyl-[acyl-carrier-protein] synthase II: fabF_1, fabF_2, fabF_3, fabF_4, fabF_5, fabF_6, fabF_7.
Step 6: 3-Oxohexanoyl-[acp] => (3R)-3-Hydroxyhexanoyl-[acyl-carrier protein]. (3R)-3-Hydroxyhexanoyl-[acyl-carrier protein] + NADP+ <=> 3-Oxohexanoyl-[acp] + NADPH + H+ (R04953, EC 1.1.1.100). Catalysed by 3-oxoacyl-[acyl-carrier protein] reductase: fabG_1, fabG_2, fabG_4, fabG1, fabG_6.
Step 7: (3R)-3-Hydroxyhexanoyl-[acyl-carrier protein] => trans-Hex-2-enoyl-[acp]. (3R)-3-Hydroxyhexanoyl-[acyl-carrier protein] <=> trans-Hex-2-enoyl-[acp] + H2O (R04954, EC 4.2.1.59). Catalysed by 3-hydroxyacyl-[acyl-carrier-protein] dehydratase: fabZ_1, fabZ_2, fabZ_3, fabZ_4.
Step 8: trans-Hex-2-enoyl-[acp] => Hexanoyl-[acp]. Hexanoyl-[acp] + NAD+ <=> trans-Hex-2-enoyl-[acp] + NADH + H+ (R04955, EC 1.3.1.9). Catalysed by enoyl-[acyl-carrier protein] reductase I: fabI_1, fabI_2. Alternatively: Hexanoyl-[acp] + NADP+ <=> trans-Hex-2-enoyl-[acp] + NADPH + H+ (R04956, EC 1.3.1.10). Catalysed by enoyl-[acyl-carrier protein] reductase I: fabI_1, fabI_2.
Step 9: Hexanoyl-[acp] + Malonyl-[acyl-carrier protein] => 3-Oxooctanoyl-[acp]. Hexanoyl-[acp] + Malonyl-[acyl-carrier protein] <=> 3-Oxooctanoyl-[acp] + CO2 + Acyl-carrier protein (R04957, EC 2.3.1.179). Catalysed by 3-oxoacyl-[acyl-carrier-protein] synthase II: fabF_1, fabF_2, fabF_3, fabF_4, fabF_5, fabF_6, fabF_7.
Step 10: 3-Oxooctanoyl-[acp] => (3R)-3-Hydroxyoctanoyl-[acyl-carrier protein]. (3R)-3-Hydroxyoctanoyl-[acyl-carrier protein] + NADP+ <=> 3-Oxooctanoyl-[acp] + NADPH + H+ (R04536, EC 1.1.1.100). Catalysed by 3-oxoacyl-[acyl-carrier protein] reductase: fabG_1, fabG_2, fabG_4, fabG1, fabG_6.
Step 11: (3R)-3-Hydroxyoctanoyl-[acyl-carrier protein] => trans-Oct-2-enoyl-[acp]. (3R)-3-Hydroxyoctanoyl-[acyl-carrier protein] <=> trans-Oct-2-enoyl-[acp] + H2O (R04537, EC 4.2.1.59). Catalysed by 3-hydroxyacyl-[acyl-carrier-protein] dehydratase: fabZ_1, fabZ_2, fabZ_3, fabZ_4.
Step 12: trans-Oct-2-enoyl-[acp] => Octanoyl-[acp]. Octanoyl-[acp] + NAD+ <=> trans-Oct-2-enoyl-[acp] + NADH + H+ (R04958, EC 1.3.1.9). Catalysed by enoyl-[acyl-carrier protein] reductase I: fabI_1, fabI_2. Alternatively: Octanoyl-[acp] + NADP+ <=> trans-Oct-2-enoyl-[acp] + NADPH + H+ (R04959, EC 1.3.1.10). Catalysed by enoyl-[acyl-carrier protein] reductase I: fabI_1, fabI_2.
Step 13: Octanoyl-[acp] + Malonyl-[acyl-carrier protein] => 3-Oxodecanoyl-[acp]. Octanoyl-[acp] + Malonyl-[acyl-carrier protein] <=> 3-Oxodecanoyl-[acp] + CO2 + Acyl-carrier protein (R04960, EC 2.3.1.179). Catalysed by 3-oxoacyl-[acyl-carrier-protein] synthase II: fabF_1, fabF_2, fabF_3, fabF_4, fabF_5, fabF_6, fabF_7.
Step 14: 3-Oxodecanoyl-[acp] => (3R)-3-Hydroxydecanoyl-[acyl-carrier protein]. (3R)-3-Hydroxydecanoyl-[acyl-carrier protein] + NADP+ <=> 3-Oxodecanoyl-[acp] + NADPH (R04534, EC 1.1.1.100). Catalysed by 3-oxoacyl-[acyl-carrier protein] reductase: fabG_1, fabG_2, fabG_4, fabG1, fabG_6.
Step 15: (3R)-3-Hydroxydecanoyl-[acyl-carrier protein] => trans-Dec-2-enoyl-[acp]. (3R)-3-Hydroxydecanoyl-[acyl-carrier protein] <=> trans-Dec-2-enoyl-[acp] + H2O (R04535, EC 4.2.1.59). Catalysed by 3-hydroxyacyl-[acyl-carrier-protein] dehydratase: fabZ_1, fabZ_2, fabZ_3, fabZ_4.
Step 16: trans-Dec-2-enoyl-[acp] => Decanoyl-[acp]. Decanoyl-[acp] + NAD+ <=> trans-Dec-2-enoyl-[acp] + NADH + H+ (R04961, EC 1.3.1.9). Catalysed by enoyl-[acyl-carrier protein] reductase I: fabI_1, fabI_2. Alternatively: Decanoyl-[acp] + NADP+ <=> trans-Dec-2-enoyl-[acp] + NADPH + H+ (R04962, EC 1.3.1.10). Catalysed by enoyl-[acyl-carrier protein] reductase I: fabI_1, fabI_2.
Step 17: Decanoyl-[acp] + Malonyl-[acyl-carrier protein] => 3-Oxododecanoyl-[acp]. Decanoyl-[acp] + Malonyl-[acyl-carrier protein] <=> 3-Oxododecanoyl-[acp] + CO2 + Acyl-carrier protein (R04963, EC 2.3.1.179). Catalysed by 3-oxoacyl-[acyl-carrier-protein] synthase II: fabF_1, fabF_2, fabF_3, fabF_4, fabF_5, fabF_6, fabF_7.
Step 18: 3-Oxododecanoyl-[acp] => (3R)-3-Hydroxydodecanoyl-[acyl-carrier protein]. (3R)-3-Hydroxydodecanoyl-[acyl-carrier protein] + NADP+ <=> 3-Oxododecanoyl-[acp] + NADPH + H+ (R04964, EC 1.1.1.100). Catalysed by 3-oxoacyl-[acyl-carrier protein] reductase: fabG_1, fabG_2, fabG_4, fabG1, fabG_6.
Step 19: (3R)-3-Hydroxydodecanoyl-[acyl-carrier protein] => trans-Dodec-2-enoyl-[acp]. (3R)-3-Hydroxydodecanoyl-[acyl-carrier protein] <=> trans-Dodec-2-enoyl-[acp] + H2O (R04965, EC 4.2.1.59). Catalysed by 3-hydroxyacyl-[acyl-carrier-protein] dehydratase: fabZ_1, fabZ_2, fabZ_3, fabZ_4.
Step 20: trans-Dodec-2-enoyl-[acp] => Dodecanoyl-[acyl-carrier protein]. Dodecanoyl-[acyl-carrier protein] + NAD+ <=> trans-Dodec-2-enoyl-[acp] + NADH + H+ (R04724, EC 1.3.1.9). Catalysed by enoyl-[acyl-carrier protein] reductase I: fabI_1, fabI_2. Alternatively: Dodecanoyl-[acyl-carrier protein] + NADP+ <=> trans-Dodec-2-enoyl-[acp] + NADPH + H+ (R04725, EC 1.3.1.10). Catalysed by enoyl-[acyl-carrier protein] reductase I: fabI_1, fabI_2.
Step 21: Dodecanoyl-[acyl-carrier protein] + Malonyl-[acyl-carrier protein] => 3-Oxotetradecanoyl-[acp]. Dodecanoyl-[acyl-carrier protein] + Malonyl-[acyl-carrier protein] <=> 3-Oxotetradecanoyl-[acp] + CO2 + Acyl-carrier protein (R04726, EC 2.3.1.179). Catalysed by 3-oxoacyl-[acyl-carrier-protein] synthase II: fabF_1, fabF_2, fabF_3, fabF_4, fabF_5, fabF_6, fabF_7.
Step 22: 3-Oxotetradecanoyl-[acp] => (3R)-3-Hydroxytetradecanoyl-[acyl-carrier protein]. (3R)-3-Hydroxytetradecanoyl-[acyl-carrier protein] + NADP+ <=> 3-Oxotetradecanoyl-[acp] + NADPH + H+ (R04566, EC 1.1.1.100). Catalysed by 3-oxoacyl-[acyl-carrier protein] reductase: fabG_1, fabG_2, fabG_4, fabG1, fabG_6.
Step 23: (3R)-3-Hydroxytetradecanoyl-[acyl-carrier protein] => trans-Tetradec-2-enoyl-[acp]. (3R)-3-Hydroxytetradecanoyl-[acyl-carrier protein] <=> trans-Tetradec-2-enoyl-[acp] + H2O (R04568, EC 4.2.1.59). Catalysed by 3-hydroxyacyl-[acyl-carrier-protein] dehydratase: fabZ_1, fabZ_2, fabZ_3, fabZ_4.
Step 24: trans-Tetradec-2-enoyl-[acp] => Tetradecanoyl-[acp]. Tetradecanoyl-[acp] + NAD+ <=> trans-Tetradec-2-enoyl-[acp] + NADH + H+ (R04966, EC 1.3.1.9). Catalysed by enoyl-[acyl-carrier protein] reductase I: fabI_1, fabI_2. Alternatively: Tetradecanoyl-[acp] + NADP+ <=> trans-Tetradec-2-enoyl-[acp] + NADPH + H+ (R04967, EC 1.3.1.10). Catalysed by enoyl-[acyl-carrier protein] reductase I: fabI_1, fabI_2.
Step 25: Tetradecanoyl-[acp] + Malonyl-[acyl-carrier protein] => 3-Oxohexadecanoyl-[acp]. Tetradecanoyl-[acp] + Malonyl-[acyl-carrier protein] <=> 3-Oxohexadecanoyl-[acp] + CO2 + Acyl-carrier protein (R04968, EC 2.3.1.179). Catalysed by 3-oxoacyl-[acyl-carrier-protein] synthase II: fabF_1, fabF_2, fabF_3, fabF_4, fabF_5, fabF_6, fabF_7.
Step 26: 3-Oxohexadecanoyl-[acp] => (3R)-3-Hydroxypalmitoyl-[acyl-carrier protein]. (3R)-3-Hydroxypalmitoyl-[acyl-carrier protein] + NADP+ <=> 3-Oxohexadecanoyl-[acp] + NADPH + H+ (R04543, EC 1.1.1.100). Catalysed by 3-oxoacyl-[acyl-carrier protein] reductase: fabG_1, fabG_2, fabG_4, fabG1, fabG_6.
Step 27: (3R)-3-Hydroxypalmitoyl-[acyl-carrier protein] => trans-Hexadec-2-enoyl-[acp]. (3R)-3-Hydroxypalmitoyl-[acyl-carrier protein] <=> trans-Hexadec-2-enoyl-[acp] + H2O (R04544, EC 4.2.1.59). Catalysed by 3-hydroxyacyl-[acyl-carrier-protein] dehydratase: fabZ_1, fabZ_2, fabZ_3, fabZ_4.
Step 28: trans-Hexadec-2-enoyl-[acp] => Hexadecanoyl-[acp]. Hexadecanoyl-[acp] + NAD+ <=> trans-Hexadec-2-enoyl-[acp] + NADH + H+ (R04969, EC 1.3.1.9). Catalysed by enoyl-[acyl-carrier protein] reductase I: fabI_1, fabI_2. Alternatively: Hexadecanoyl-[acp] + NADP+ <=> trans-Hexadec-2-enoyl-[acp] + NADPH + H+ (R04970, EC 1.3.1.10). Catalysed by enoyl-[acyl-carrier protein] reductase I: fabI_1, fabI_2.

Fatty acid biosynthesis, initiation (module M00082, complete in this genome)
Step 1: Acetyl-CoA => Malonyl-CoA. ATP + Acetyl-CoA + HCO3- <=> ADP + Orthophosphate + Malonyl-CoA (R00742, EC 6.4.1.2). Catalysed by acetyl-CoA carboxylase, biotin carboxylase subunit: accC (EC9_35900); acetyl-CoA carboxylase carboxyl transferase subunit alpha: accA (EC9_05470); acetyl-CoA carboxylase carboxyl transferase subunit beta: accD (EC9_53490); acetyl-CoA carboxylase biotin carboxyl carrier protein: accB (EC9_35910).
Step 2: Malonyl-CoA => Malonyl-[acyl-carrier protein]. Malonyl-CoA + Acyl-carrier protein <=> CoA + Malonyl-[acyl-carrier protein] (R01626, EC 2.3.1.39). Catalysed by [acyl-carrier-protein] S-malonyltransferase: fabD (EC9_03890).
Step 3: From the substrate of step 1: Acetyl-CoA => Acetyl-[acyl-carrier protein]. Reaction R01624. No gene is listed for this step.
Step 4: Acetyl-[acyl-carrier protein] + Malonyl-[acyl-carrier protein] => Acetoacetyl-[acp]. Reaction R04355 (fabF_1, fabF_2, fabF_3, fabF_4, fabF_5, fabF_6, fabF_7), as in step 1 of module M00083.
* Alternative to steps 3-4: Acetyl-CoA + Malonyl-[acyl-carrier protein] => Acetoacetyl-[acp]. Acetyl-CoA + Malonyl-[acyl-carrier protein] <=> Acetoacetyl-[acp] + CoA + CO2 (R10707, EC 2.3.1.180). Catalysed by 3-oxoacyl-[acyl-carrier-protein] synthase III: fabH_1 (EC9_06640), fabH_4 (EC9_49420).

beta-Oxidation (module M00087, partly present)
Step 1: Palmitoyl-CoA => trans-Hexadec-2-enoyl-CoA. Reaction R01279. No gene is listed for this step.
Step 2: trans-Hexadec-2-enoyl-CoA <=> (S)-3-Hydroxyhexadecanoyl-CoA. (S)-3-Hydroxyhexadecanoyl-CoA <=> trans-Hexadec-2-enoyl-CoA + H2O (R04738, EC 4.2.1.17). Catalysed by 3-hydroxyacyl-CoA dehydrogenase / enoyl-CoA hydratase / 3-hydroxybutyryl-CoA epimerase: fadJ (EC9_38470).
Step 3: (S)-3-Hydroxyhexadecanoyl-CoA <=> 3-Oxopalmitoyl-CoA. (S)-3-Hydroxyhexadecanoyl-CoA + NAD+ <=> 3-Oxopalmitoyl-CoA + NADH + H+ (R04737, EC 1.1.1.35). Catalysed by 3-hydroxyacyl-CoA dehydrogenase / enoyl-CoA hydratase / 3-hydroxybutyryl-CoA epimerase: fadJ.
Step 4: 3-Oxopalmitoyl-CoA <=> Tetradecanoyl-CoA + Acetyl-CoA. Tetradecanoyl-CoA + Acetyl-CoA <=> CoA + 3-Oxopalmitoyl-CoA (R03991, EC 2.3.1.16). Catalysed by acetyl-CoA acyltransferase: thlA_2 (EC9_38480).
Step 5: Tetradecanoyl-CoA => trans-Tetradec-2-enoyl-CoA. Reaction R03990. No gene is listed for this step.
Step 6: trans-Tetradec-2-enoyl-CoA <=> (S)-3-Hydroxytetradecanoyl-CoA. (S)-3-Hydroxytetradecanoyl-CoA <=> trans-Tetradec-2-enoyl-CoA + H2O (R04740, EC 4.2.1.17). Catalysed by 3-hydroxyacyl-CoA dehydrogenase / enoyl-CoA hydratase / 3-hydroxybutyryl-CoA epimerase: fadJ.
Step 7: (S)-3-Hydroxytetradecanoyl-CoA <=> 3-Oxotetradecanoyl-CoA. (S)-3-Hydroxytetradecanoyl-CoA + NAD+ <=> 3-Oxotetradecanoyl-CoA + NADH (R04739, EC 1.1.1.35). Catalysed by 3-hydroxyacyl-CoA dehydrogenase / enoyl-CoA hydratase / 3-hydroxybutyryl-CoA epimerase: fadJ.
Step 8: 3-Oxotetradecanoyl-CoA <=> Lauroyl-CoA + Acetyl-CoA. Lauroyl-CoA + Acetyl-CoA <=> CoA + 3-Oxotetradecanoyl-CoA (R03858, EC 2.3.1.16). Catalysed by acetyl-CoA acyltransferase: thlA_2.
Step 9: Lauroyl-CoA => 2-trans-Dodecenoyl-CoA. Reaction R03857. No gene is listed for this step.
Step 10: 2-trans-Dodecenoyl-CoA <=> (S)-3-Hydroxydodecanoyl-CoA. (S)-3-Hydroxydodecanoyl-CoA <=> 2-trans-Dodecenoyl-CoA + H2O (R04170, EC 4.2.1.17). Catalysed by 3-hydroxyacyl-CoA dehydrogenase / enoyl-CoA hydratase / 3-hydroxybutyryl-CoA epimerase: fadJ.
Step 11: (S)-3-Hydroxydodecanoyl-CoA <=> 3-Oxododecanoyl-CoA. (S)-3-Hydroxydodecanoyl-CoA + NAD+ <=> 3-Oxododecanoyl-CoA + NADH + H+ (R04741, EC 1.1.1.35). Catalysed by 3-hydroxyacyl-CoA dehydrogenase / enoyl-CoA hydratase / 3-hydroxybutyryl-CoA epimerase: fadJ.
Step 12: 3-Oxododecanoyl-CoA <=> Decanoyl-CoA + Acetyl-CoA. Decanoyl-CoA + Acetyl-CoA <=> CoA + 3-Oxododecanoyl-CoA (R04742, EC 2.3.1.16). Catalysed by acetyl-CoA acyltransferase: thlA_2.
Step 13: Decanoyl-CoA => trans-Dec-2-enoyl-CoA. Reaction R04754. No gene is listed for this step.
Step 14: trans-Dec-2-enoyl-CoA <=> (S)-Hydroxydecanoyl-CoA. (S)-Hydroxydecanoyl-CoA <=> trans-Dec-2-enoyl-CoA + H2O (R04744, EC 4.2.1.17). Catalysed by 3-hydroxyacyl-CoA dehydrogenase / enoyl-CoA hydratase / 3-hydroxybutyryl-CoA epimerase: fadJ.
Step 15: (S)-Hydroxydecanoyl-CoA <=> 3-Oxodecanoyl-CoA. Reaction R04743. No gene is listed for this step.
Step 16: 3-Oxodecanoyl-CoA <=> Octanoyl-CoA + Acetyl-CoA. Octanoyl-CoA + Acetyl-CoA <=> CoA + 3-Oxodecanoyl-CoA (R03778, EC 2.3.1.16). Catalysed by acetyl-CoA acyltransferase: thlA_2.
Step 17: Octanoyl-CoA => trans-Oct-2-enoyl-CoA. Reaction R03777. No gene is listed for this step.
Step 18: trans-Oct-2-enoyl-CoA <=> (S)-3-Hydroxyoctanoyl-CoA. (S)-3-Hydroxyoctanoyl-CoA <=> trans-Oct-2-enoyl-CoA + H2O (R04746, EC 4.2.1.17). Catalysed by 3-hydroxyacyl-CoA dehydrogenase / enoyl-CoA hydratase / 3-hydroxybutyryl-CoA epimerase: fadJ.
Step 19: (S)-3-Hydroxyoctanoyl-CoA <=> 3-Oxooctanoyl-CoA. (S)-3-Hydroxyoctanoyl-CoA + NAD+ <=> 3-Oxooctanoyl-CoA + NADH + H+ (R04745, EC 1.1.1.35). Catalysed by 3-hydroxyacyl-CoA dehydrogenase / enoyl-CoA hydratase / 3-hydroxybutyryl-CoA epimerase: fadJ.
Step 20: 3-Oxooctanoyl-CoA <=> Hexanoyl-CoA + Acetyl-CoA. Hexanoyl-CoA + Acetyl-CoA <=> CoA + 3-Oxooctanoyl-CoA (R04747, EC 2.3.1.16). Catalysed by acetyl-CoA acyltransferase: thlA_2.
Step 21: Hexanoyl-CoA => trans-Hex-2-enoyl-CoA. Reaction R04751. No gene is listed for this step.
Step 22: trans-Hex-2-enoyl-CoA <=> (S)-Hydroxyhexanoyl-CoA. (S)-Hydroxyhexanoyl-CoA <=> trans-Hex-2-enoyl-CoA + H2O (R04749, EC 4.2.1.17). Catalysed by 3-hydroxyacyl-CoA dehydrogenase / enoyl-CoA hydratase / 3-hydroxybutyryl-CoA epimerase: fadJ.
Step 23: (S)-Hydroxyhexanoyl-CoA <=> 3-Oxohexanoyl-CoA. (S)-Hydroxyhexanoyl-CoA + NAD+ <=> 3-Oxohexanoyl-CoA + NADH + H+ (R04748, EC 1.1.1.35). Catalysed by 3-hydroxyacyl-CoA dehydrogenase / enoyl-CoA hydratase / 3-hydroxybutyryl-CoA epimerase: fadJ.
Step 24: 3-Oxohexanoyl-CoA <=> Butanoyl-CoA + Acetyl-CoA. Acetyl-CoA + Butanoyl-CoA <=> CoA + 3-Oxohexanoyl-CoA (R01177, EC 2.3.1.16, 2.3.1.9). Catalysed by acetyl-CoA C-acetyltransferase: thlA_1 (EC9_38160), thlA_2, thlA_3 (EC9_50280).
Step 25: Butanoyl-CoA <=> Crotonoyl-CoA. Reaction R01175. No gene is listed for this step.
Step 26: Crotonoyl-CoA <=> (S)-3-Hydroxybutanoyl-CoA. (S)-3-Hydroxybutanoyl-CoA <=> Crotonoyl-CoA + H2O (R03026, EC 4.2.1.17). Catalysed by 3-hydroxyacyl-CoA dehydrogenase / enoyl-CoA hydratase / 3-hydroxybutyryl-CoA epimerase: fadJ.
Step 27: (S)-3-Hydroxybutanoyl-CoA <=> Acetoacetyl-CoA. (S)-3-Hydroxybutanoyl-CoA + NAD+ <=> Acetoacetyl-CoA + NADH + H+ (R01975, EC 1.1.1.35). Catalysed by 3-hydroxyacyl-CoA dehydrogenase / enoyl-CoA hydratase / 3-hydroxybutyryl-CoA epimerase: fadJ.
Step 28: Acetoacetyl-CoA <=> Acetyl-CoA. 2 Acetyl-CoA <=> CoA + Acetoacetyl-CoA (R00238, EC 2.3.1.16, 2.3.1.9). Catalysed by acetyl-CoA C-acetyltransferase: thlA_1, thlA_2, thlA_3.

Further reactions
* Hexadecanoic acid => Palmitoyl-CoA. ATP + Hexadecanoic acid + CoA <=> AMP + Palmitoyl-CoA + Diphosphate (R01280, EC 6.2.1.3). Catalysed by long-chain-fatty-acid---CoA ligase: EC9_16970, lcfB_3 (EC9_38490).
* Hexadecanoyl-[acp] => 3-Oxostearoyl-[acp]. Hexadecanoyl-[acp] + Malonyl-[acyl-carrier protein] <=> 3-Oxostearoyl-[acp] + Acyl-carrier protein + CO2 (R07762, EC 2.3.1.179). Catalysed by 3-oxoacyl-[acyl-carrier-protein] synthase II: fabF_1, fabF_2, fabF_3, fabF_4, fabF_5, fabF_6, fabF_7.
* 3-Oxostearoyl-[acp] => (3R)-3-Hydroxyoctadecanoyl-[acyl-carrier protein]. 3-Oxostearoyl-[acp] + NADPH + H+ <=> (3R)-3-Hydroxyoctadecanoyl-[acyl-carrier protein] + NADP+ (R07763, EC 1.1.1.100). Catalysed by 3-oxoacyl-[acyl-carrier protein] reductase: fabG_1, fabG_2, fabG_4, fabG1, fabG_6.
* (3R)-3-Hydroxyoctadecanoyl-[acyl-carrier protein] => (2E)-Octadecenoyl-[acp]. (3R)-3-Hydroxyoctadecanoyl-[acyl-carrier protein] <=> (2E)-Octadecenoyl-[acp] + H2O (R07764, EC 2.3.1.-, 4.2.1.-). Catalysed by 3-hydroxyacyl-[acyl-carrier-protein] dehydratase: fabZ_1, fabZ_2, fabZ_3, fabZ_4.
* (2E)-Octadecenoyl-[acp] => Octadecanoyl-[acyl-carrier protein]. (2E)-Octadecenoyl-[acp] + NADH + H+ <=> Octadecanoyl-[acyl-carrier protein] + NAD+ (R07765, EC 1.3.1.9). Catalysed by enoyl-[acyl-carrier protein] reductase I: fabI_1, fabI_2.

Modules complete in this genome
* beta-Oxidation, acyl-CoA synthesis (M00086)
* Fatty acid biosynthesis, initiation (M00082)
* Fatty acid biosynthesis, elongation (M00083)
